Cardiolipin Biosynthesis CL(18:4(6Z,9Z,12Z,15Z)/18:1(9Z)/16:1(9Z)/20:3(11Z,14Z,17Z)) (SMP0219666)

Organism: Homo sapiens
Category: Metabolic

Description
Cardiolipin (CL) is an important component of the inner mitochondrial membrane where it constitutes about 20% of the total lipid composition. It is essential for the optimal function of numerous enzymes that are involved in mitochondrial energy metabolism (Wikipedia). Cardiolipin biosynthesis occurs mainly in the mitochondria, but there also exists an alternative synthesis route for CDP-diacylglycerol that takes place in the endoplasmic reticulum. This second route may supplement this pathway. All membrane-localized enzymes are coloured dark green in the image. First, dihydroxyacetone phosphate (or glycerone phosphate) from glycolysis is used by the cytosolic enzyme glycerol-3-phosphate dehydrogenase [NAD(+)] to synthesize sn-glycerol 3-phosphate. Second, the mitochondrial outer membrane enzyme glycerol-3-phosphate acyltransferase esterifies an acyl-group to the sn-1 position of sn-glycerol 3-phosphate to form 1-acyl-sn-glycerol 3-phosphate (lysophosphatidic acid or LPA). Third, the enzyme 1-acyl-sn-glycerol-3-phosphate acyltransferase converts LPA into phosphatidic acid (PA or 1,2-diacyl-sn-glycerol 3-phosphate) by esterifying an acyl-group to the sn-2 position of the glycerol backbone. PA is then transferred to the inner mitochondrial membrane to continue cardiolipin synthesis. Fourth, magnesium-dependent phosphatidate cytidylyltransferase catalyzes the conversion of PA into CDP-diacylglycerol. Fifth, CDP-diacylglycerol--glycerol-3-phosphate 3-phosphatidyltransferase synthesizes phosphatidylglycerophosphate (PGP). Sixth, phosphatidylglycerophosphatase and protein-tyrosine phosphatase dephosphorylates PGP to form phosphatidylglycerol (PG). Last, cardiolipin synthase catalyzes the synthesis of cardiolipin by transferring a phosphatidyl group from a second CDP-diacylglycerol to PG. It requires a divalent metal cation cofactor.

Reactions among these elements
1. Dihydroxyacetone phosphate + NADH => Glycerol 3-phosphate + NAD; catalysed by Glycerol-3-phosphate dehydrogenase [NAD(+)], cytoplasmic (GPD1)
2. Stearidonoyl-CoA + Glycerol 3-phosphate => Coenzyme A + LysoPA(18:4(6Z,9Z,12Z,15Z)/0:0); catalysed by Glycerol-3-phosphate acyltransferase (GPAM)

Proteins
Glycerol-3-phosphate dehydrogenase [NAD(+)], cytoplasmic (GPD1, P21695); 1-Acyl-sn-glycerol-3-phosphate acyltransferase epsilon (AGPAT5, Q9NUQ2); Phosphatidate cytidylyltransferase 2 (CDS2, O95674); CDP-diacylglycerol--glycerol-3-phosphate 3-phosphatidyltransferase, mitochondrial (PGS1, Q32NB8); Phosphatidylglycerophosphatase and protein-tyrosine phosphatase 1 (PTPMT1, Q8WUK0); Cardiolipin synthase (CRLS1, Q9UJA2); Glycerol-3-phosphate acyltransferase

Genes in the diagram
GPAM

Metabolites
Coenzyme A; Cytidine monophosphate; Cytidine triphosphate; Dihydroxyacetone phosphate; Glycerol 3-phosphate; Hydrogen Ion; LysoPA(18:4(6Z,9Z,12Z,15Z)/0:0); NAD; NADH; Oleoyl-CoA; PA(18:4(6Z,9Z,12Z,15Z)/18:1(9Z)); PG(16:0/16:0); Phosphate; Pyrophosphate; Stearidonoyl-CoA; Water

References
PMID 16678169, PMID 21173190, PMID 22409430, PMID 18238778, PMID 24549054, PMID 7772607, PMID 14702039, PMID 17974005